One subsystem of EMBL GEMs Staphylococcus haemolyticus JCSC1435, a genome-scale metabolic model of Staphylococcus haemolyticus JCSC1435: 6 reactions.
The model file names no subsystems; reactions are grouped by the subsystem or pathway that their identifiers have in BiGG, VMH, KEGG or MetaCyc, so a group may be only a fragment of its pathway.

- ATP + 7 Coenzyme A + 6 Flavin adenine dinucleotide oxidized + 6 H2O + 6 Nicotinamide adenine dinucleotide + Tetradecanoate (n-C14:0) → 7 Acetyl-CoA + AMP + 6 Flavin adenine dinucleotide reduced + 6 H+ + 6 Nicotinamide adenine dinucleotide - reduced + Diphosphate in the cytosol. Fatty acid oxidation (tetradecanoate), no gene assigned.
- ATP + 9 Coenzyme A + 7 Flavin adenine dinucleotide oxidized + 8 H2O + 8 Nicotinamide adenine dinucleotide + Octadecenoate (n-C18:1) → 9 Acetyl-CoA + AMP + 7 Flavin adenine dinucleotide reduced + 8 H+ + 8 Nicotinamide adenine dinucleotide - reduced + Diphosphate in the cytosol. FAO10, no gene assigned.
- ATP + 8 Coenzyme A + 6 Flavin adenine dinucleotide oxidized + 7 H2O + Hexadecenoate (n-C16:1) + 7 Nicotinamide adenine dinucleotide → 8 Acetyl-CoA + AMP + 6 Flavin adenine dinucleotide reduced + 7 H+ + 7 Nicotinamide adenine dinucleotide - reduced + Diphosphate in the cytosol. FAO11, no gene assigned.
- ATP + 8 Coenzyme A + 7 Flavin adenine dinucleotide oxidized + 7 H2O + Hexadecanoate (n-C16:0) + 7 Nicotinamide adenine dinucleotide → 8 Acetyl-CoA + AMP + 7 Flavin adenine dinucleotide reduced + 7 H+ + 7 Nicotinamide adenine dinucleotide - reduced + Diphosphate in the cytosol. Fatty acid oxidation (n-C16:0), no gene assigned.
- ATP + 9 Coenzyme A + 8 Flavin adenine dinucleotide oxidized + 8 H2O + 8 Nicotinamide adenine dinucleotide + Octadecanoate (n-C18:0) → 9 Acetyl-CoA + AMP + 8 Flavin adenine dinucleotide reduced + 8 H+ + 8 Nicotinamide adenine dinucleotide - reduced + Diphosphate in the cytosol. Fatty acid oxidation (octadecanoate), no gene assigned.
- H2O + Phosphatidyl 1D myo inositol → 1,2-Diacyl-sn-glycerol (dihexadecanoyl, n-C16:0) + H+ + 1D-myo-Inositol 1-phosphate in the cytosol. PLCD, no gene assigned.

Subsystem: Fatty Acid Metabolism